Pathway: Carotenoid biosynthesis - Cupriavidus sp. KK10
KEGG pathway cuk00906
Organism: Cupriavidus sp. KK10 (Prokaryotes > Bacteria > Betaproteobacteria > Cupriavidus)
Genes are placed on KEGG's reference pathway by orthology. The organism may not use every step.
Class: Metabolism > Metabolism of terpenoids and polyketides

## Reactions
  Geranylgeranyl diphosphate => Prephytoene diphosphate. 2 Geranylgeranyl diphosphate <=> Diphosphate + Prephytoene diphosphate (R02065, EC 2.5.1.32). Catalysed by 15-cis-phytoene synthase: hpnD (KB879_07545).
  Prephytoene diphosphate => 15-cis-Phytoene. Prephytoene diphosphate <=> Diphosphate + 15-cis-Phytoene (R04218, EC 2.5.1.32). Catalysed by 15-cis-phytoene synthase: hpnD.
  Prephytoene diphosphate => 15-cis-Phytoene. Prephytoene diphosphate <=> all-trans-Phytoene + Diphosphate (R07270, EC 2.5.1.32). Catalysed by 15-cis-phytoene synthase: hpnD.
